Organism: Bos taurus
Category: Metabolite Pathway / Metabolic
Propagated by homology from SMP0021516

Reactions among these elements
1. Dihydroxyacetone phosphate + NADH => Glycerol 3-phosphate + NAD; catalyst: Glycerol-3-phosphate dehydrogenase [NAD(+)], cytoplasmic (GPD1)
2. Palmitoleyl-CoA + Glycerol 3-phosphate => Coenzyme A + LysoPA(16:1(9Z)/0:0); catalyst: Glycerol-3-phosphate acyltransferase (GNPAT), glycerol-3-phosphate acyltransferase
3. LysoPA(16:1(9Z)/0:0) + Adrenoyl-CoA => Coenzyme A + PA(16:1(9Z)/22:4(7Z,10Z,13Z,16Z)); catalyst: 1-Acyl-sn-glycerol-3-phosphate acyltransferase (AGPAT1)
4. PA(16:1(9Z)/22:4(7Z,10Z,13Z,16Z)) + Water => DG(16:1(9Z)/22:4(7Z,10Z,13Z,16Z)/0:0) + Phosphate; catalyst: Phosphatidate phosphatase
5. DG(16:1(9Z)/22:4(7Z,10Z,13Z,16Z)/0:0) + Gondoyl-CoA => TG(16:1(9Z)/22:4(7Z,10Z,13Z,16Z)/20:1(11Z)) + Coenzyme A; catalyst: Diacylglycerol O-acyltransferase

Proteins
Glycerol-3-phosphate dehydrogenase [NAD(+)], cytoplasmic (GPD1, Q5EA88)

Metabolites
Adrenoyl-CoA; Coenzyme A; DG(16:1(9Z)/22:4(7Z,10Z,13Z,16Z)/0:0); Dihydroxyacetone phosphate; Glycerol 3-phosphate; Gondoyl-CoA; Hydrogen Ion; LysoPA(16:1(9Z)/0:0); NAD; NADH; PA(16:1(9Z)/22:4(7Z,10Z,13Z,16Z)); Palmitoleyl-CoA; Phosphate; TG(16:1(9Z)/22:4(7Z,10Z,13Z,16Z)/20:1(11Z)); Water

Description
A triglyceride (TG, triacylglycerol, TAG, or triacylglyceride) is an ester derived from glycerol and three fatty acids. Triglycerides are the main constituents of body fat in humans and other animals, as well as vegetable fat. They are also present in the blood to enable the bidirectional transference of adipose fat and blood glucose from the liver, and are a major component of human skin oils. (Wikipedia) De novo biosynthesis of triglycerides is also known as the phosphatidic acid pathway, and it is mainly associated with the liver and adipose tissue. All membrane-localized enzymes are coloured dark green in the image. First, dihydroxyacetone phosphate (or glycerone phosphate) from glycolysis is used by the cytosolic enzyme glycerol-3-phosphate dehydrogenase [NAD(+)] to synthesize sn-glycerol 3-phosphate. Second, the mitochondrial outer membrane enzyme glycerol-3-phosphate acyltransferase esterifies an acyl-group to the sn-1 position of sn-glycerol 3-phosphate to form 1-acyl-sn-glycerol 3-phosphate (lysophosphatidic acid or LPA). The next three steps are localized to the endoplasmic reticulum membrane. The enzyme 1-acyl-sn-glycerol-3-phosphate acyltransferase converts LPA into phosphatidic acid (1,2-diacyl-sn-glycerol 3-phosphate) by esterifying an acyl-group to the sn-2 position of the glycerol backbone. Next, magnesium-dependent phosphatidate phosphatase catalyzes the conversion of phosphatidic acid into diacylglycerol. Last, the enzyme diacylglycerol O-acyltransferase synthesizes triacylglycerol from diacylglycerol and a fatty acyl-CoA.

References
PMID 16305752, PMID 16276094, PMID 11860120, PMID 19393038, PMID 11827942, PMID 12077321

Pathway: De Novo Triacylglycerol Biosynthesis TG(16:1(9Z)/22:4(7Z,10Z,13Z,16Z)/20:1(11Z)) (SMP0154606, PW156275)